Organism: Saccharomyces cerevisiae S288C
Source: YMDB

Proteins
Probable 1-acyl-sn-glycerol-3-phosphate acyltransferase (SLC1, YDL052C, P33333); Glycerol-3-phosphate O-acyltransferase 1 (GPT1, YBL011W, P32784); Glycerol-3-phosphate O-acyltransferase 2 (GPT2, YKR067W, P36148); Lysophospholipid acyltransferase (ALE1, YOR175C, Q08548); CDP-diacylglycerol--glycerol-3-phosphate 3-phosphatidyltransferase (PGS1, YCL004W, P25578); Phosphatidate cytidylyltransferase (CDS1, YBR029C, P38221); Cardiolipin synthase (CRD1, YDL142C, Q07560); Lipase 5 (TGL5, YOR081C, Q12043); Lipase 4 (TGL4, YKR089C, P36165); Phosphatidylglycerophosphatase GEP4, mitochondrial (GEP4, YHR100C, P38812); Taz1p (N1NWI7); Cld1p (N1P9W4); Mitochondrial distribution and morphology protein 35 (MDM35, YKL053C-A, O60200); Mitochondrial distribution and morphology protein 10 (MDM10, YAL010C, P18409); Maintenance of mitochondrial morphology protein 1 (MMM1, YLL006W, P41800); Mitochondrial distribution and morphology protein 34 (MDM34, YGL219C, P53083); Phosphatidate cytidylyltransferase, mitochondrial (TAM41, YGR046W, P53230); Protein UPS1, mitochondrial (UPS1, YLR193C, Q05776); Lysophosphatidic acid:oleoyl-CoA acyltransferase 1 (LOA1, YPR139C, Q06508); Mitochondrial distribution and morphology protein 12 (MDM12, YOL009C, Q92328)

Metabolites
Coenzyme A; Glycerol 3-phosphate; Pyrophosphate; LPA(16:0/0:0); Cytidine triphosphate; Palmityl-CoA; Dihydroxyacetone phosphate; Cytidine monophosphate; NADPH; NADP; hexadec-2-enoyl-CoA; palmitoyl-CoA; hydron; water; phosphate; PA(16:0/16:1(9Z)); CL(12:0/15:0/15:1(9Z)/22:1(11Z)); 1-MLCL(0:0/12:0/15:0/15:1(9Z)); 2-MLCL(12:0/15:0/15:1(9Z)/0:0); CDP-DG(12:0/15:0); CDP-DG(16:0/16:0); PA(12:0/15:0); PGP(16:0/16:0); PG(16:0/16:0); Glycerone phosphate

Reactions of these enzymes among the pathway's metabolites
1. CDP-DG(16:0/16:0) + Glycerol 3-phosphate => PGP(16:0/16:0) + hydron + Cytidine monophosphate; enzyme: CDP-diacylglycerol--glycerol-3-phosphate 3-phosphatidyltransferase (PGS1)
2. PGP(16:0/16:0) + water => phosphate + PG(16:0/16:0); enzyme: Phosphatidylglycerophosphatase GEP4, mitochondrial (GEP4)
3. PG(16:0/16:0) + CDP-DG(16:0/16:0) => Cytidine monophosphate + Hydrogen Ion + CL(12:0/15:0/15:1(9Z)/22:1(11Z)); enzyme: Cardiolipin synthase (CRD1)
4. CL(12:0/15:0/15:1(9Z)/22:1(11Z)) => 1-MLCL(0:0/12:0/15:0/15:1(9Z)); enzyme: Cld1p (N1P9W4)
5. PA(12:0/15:0) + Hydrogen Ion + Cytidine triphosphate => Pyrophosphate + CDP-DG(12:0/15:0); enzyme: Phosphatidate cytidylyltransferase (CDS1), Phosphatidate cytidylyltransferase, mitochondrial (TAM41)
6. CDP-DG(12:0/15:0) + Glycerol 3-phosphate => PGP(16:0/16:0) + Hydrogen Ion + Cytidine monophosphate; enzyme: CDP-diacylglycerol--glycerol-3-phosphate 3-phosphatidyltransferase (PGS1)
7. 2-MLCL(12:0/15:0/15:1(9Z)/0:0) => CL(12:0/15:0/15:1(9Z)/22:1(11Z)); enzyme: Taz1p (N1NWI7)

Pathway: Cardiolipin Biosynthesis CL(12:0/15:0/15:1(9Z)/22:1(11Z)) (PW006848)